L-valine biosynthesis in an organism or community that the file does not name
Subsystem of GCA_025147485.1 (dienerlab/2026_strain_course), a genome-scale metabolic model of an organism or community that the file does not name. It holds 15 reactions and 3 genes.

- 2-Oxoglutarate + L-Leucine <=> L-Glutamate + 4MOP in the cytosol. L-Leucine:2-oxoglutarate aminotransferase (EC 2.6.1.42), encoded by CP102263_1_272.
- 2-Oxoglutarate + L-Valine <=> L-Glutamate + 3-Methyl-2-oxobutanoate in the cytosol. L-Valine:2-oxoglutarate aminotransferase (EC 2.6.1.42), encoded by CP102263_1_272.
- 2-Oxoglutarate + L-Isoleucine <=> L-Glutamate + 3MOP in the cytosol. L-Isoleucine:2-oxoglutarate aminotransferase (EC 2.6.1.42), encoded by CP102263_1_272.
- 2,3-Dihydroxy-isovalerate => H2O + 3-Methyl-2-oxobutanoate in the cytosol. 2,3-Dihydroxy-3-methylbutanoate hydro-lyase (EC 4.2.1.9), encoded by CP102263_1_3748.
- (2R)-2,3-dihydroxy-3-methylbutanoate => H2O + 3-Methyl-2-oxobutanoate in the cytosol. (R)-2,3-Dihydroxy-3-methylbutanoate hydro-lyase (EC 4.2.1.9), encoded by CP102263_1_3748.
- 2 Pyruvate + H+ => CO2 + ALCTT in the cytosol. pyruvate:pyruvate acetaldehydetransferase (decarboxylating) (EC 2.2.1.6), encoded by CP102263_1_3747.
- ALCTT + TPP <=> Pyruvate + 2-Hydroxyethyl-ThPP in the cytosol. 2-Acetolactate pyruvate-lyase (carboxylating) (EC 2.2.1.6), encoded by CP102263_1_3747.
- Pyruvate + H+ + TPP => CO2 + 2-Hydroxyethyl-ThPP in the cytosol. pyruvate:thiamin diphosphate acetaldehydetransferase (decarboxylating) (EC 2.2.1.6), encoded by CP102263_1_3747.
- 2-Hydroxyethyl-ThPP + 2-Oxobutyrate <=> TPP + 2-Aceto-2-hydroxybutanoate in the cytosol. (S)-2-Aceto-2-hydroxybutanoate pyruvate-lyase (carboxylating) (EC 2.2.1.6), encoded by CP102263_1_3747.
- TPP + (2S)-2-hydroxy-2-methyl-3-oxobutanoate <=> Pyruvate + 2-Hydroxyethyl-ThPP in the cytosol. (S)-2-Acetolactate pyruvate-lyase (carboxylating) (EC 2.2.1.6), encoded by CP102263_1_3747.
- Pyruvate + H+ + 2-Oxobutyrate => CO2 + 2-Aceto-2-hydroxybutanoate in the cytosol. pyruvate:2-oxobutanoate acetaldehydetransferase (decarboxylating) (EC 2.2.1.6), encoded by CP102263_1_3747.
- H+ + NADPH + 2-Aceto-2-hydroxybutanoate <=> NADP + 2,3-Dihydroxy-3-methylvalerate in the cytosol. ketol-acid reductoisomerase (2-Acetolactate) (EC 1.1.1.383), no gene assigned.
- 2,3-Dihydroxy-3-methylvalerate => H2O + 3MOP in the cytosol. (R)-2,3-Dihydroxy-3-methylpentanoate hydro-lyase (EC 4.2.1.9), encoded by CP102263_1_3748.
- 2,3-Dihydroxy-3-methylvalerate => H2O + (R)-2-Oxo-3-methylpentanoate in the cytosol. dihydroxy-acid dehydratase (2,3-dihydroxy-3-methylpentanoate) (EC 4.2.1.9), encoded by CP102263_1_3748.
- 2 Pyruvate + H+ => CO2 + (2S)-2-hydroxy-2-methyl-3-oxobutanoate in the cytosol. pyruvate:pyruvate acetaldehydetransferase (decarboxylating) (EC 2.2.1.6), encoded by CP102263_1_3747.

Genes: CP102263_1_3747, CP102263_1_272, CP102263_1_3748